Lysine metabolism in Shigella flexneri 5 str 8401
Subsystem of AGORA2 Shigella flexneri 5 str 8401, a genome-scale metabolic model of Shigella flexneri 5 str 8401, version 2.01. It holds 10 reactions and 11 genes.

- L-Aspartate 4-semialdehyde + Pyruvate ⇌ 4-hydroxy-tetrahydrodipicolinate + H2O + H+ in the cytosol. 4-hydroxy-tetrahydrodipicolinate synthase, encoded by 373384.11.2904.peg.
- 4-hydroxy-tetrahydrodipicolinate + H+ + NADH ⇌ H2O + NAD+ + 2,3,4,5-Tetrahydrodipicolinate in the cytosol. 4-hydroxy-tetrahydrodipicolinate reductase, encoded by 373384.11.30.peg.
- H2O + Succinyl-CoA + 2,3,4,5-Tetrahydrodipicolinate → CoA + N-Succinyl-2-L-amino-6-oxoheptanedioate in the cytosol. tetrahydrodipicolinate succinylase (EC 2.3.1.117), encoded by 373384.11.172.peg.
- 2-Oxoglutarate + N-Succinyl-LL-2,6-diaminoheptanedioate ⇌ L-glutamate + N-Succinyl-2-L-amino-6-oxoheptanedioate in the cytosol. succinyldiaminopimelate transaminase (EC 2.6.1.17), encoded by 373384.11.3834_8.peg.
- H2O + N6-Acetyl-LL-2,6-diaminoheptanedioate ⇌ LL-2,6-Diaminoheptanedioate + Acetate in the cytosol. N-acetyl-L,L-diaminopimelate deacetylase (EC 3.5.1.47), encoded by 373384.11.4208_17.peg.
- LL-2,6-Diaminoheptanedioate ⇌ meso-2,6-Diaminoheptanedioate in the cytosol. diaminopimelate epimerase (EC 5.1.1.7), encoded by SFV_RS20350.
- meso-2,6-Diaminoheptanedioate + H+ → CO2 + L-lysine in the cytosol. diaminopimelate decarboxylase (EC 4.1.1.20), encoded by 373384.11.2577_21.peg or 373384.11.4192_22.peg.
- L-lysine ⇌ (3S)-3,6-Diaminohexanoate in the cytosol. Lysine 2,3-aminomutase (EC 5.4.3.2), encoded by SFV_RS23700.
- H+ + L-lysine → 1,5-Diaminopentane + CO2 in the cytosol. lysine decarboxylase (EC 4.1.1.18), encoded by SFV_RS00920.
- H2O + N-Succinyl-LL-2,6-diaminoheptanedioate → LL-2,6-Diaminoheptanedioate + Succinate in the cytosol. succinyl-diaminopimelate desuccinylase (EC 3.5.1.18), encoded by 373384.11.2896.peg.

Genes: 373384.11.30.peg, 373384.11.2904.peg, 373384.11.4208_17.peg, 373384.11.2577_21.peg, 373384.11.4192_22.peg, SFV_RS20350, SFV_RS23700, SFV_RS00920, 373384.11.2896.peg, 373384.11.3834_8.peg, 373384.11.172.peg